Cardiolipin Biosynthesis CL(12:0/13:0/i-16:0/i-19:0) (SMP0264229)

Organism: Mus musculus
Category: Metabolite Pathway / Metabolic

Summary:
Cardiolipin (CL) is an important component of the inner mitochondrial membrane where it constitutes about 20% of the total lipid composition. It is essential for the optimal function of numerous enzymes that are involved in mitochondrial energy metabolism (Wikipedia). Cardiolipin biosynthesis occurs mainly in the mitochondria, but there also exists an alternative synthesis route for CDP-diacylglycerol that takes place in the endoplasmic reticulum. This second route may supplement this pathway. All membrane-localized enzymes are coloured dark green in the image. First, dihydroxyacetone phosphate (or glycerone phosphate) from glycolysis is used by the cytosolic enzyme glycerol-3-phosphate dehydrogenase [NAD(+)] to synthesize sn-glycerol 3-phosphate. Second, the mitochondrial outer membrane enzyme glycerol-3-phosphate acyltransferase esterifies an acyl-group to the sn-1 position of sn-glycerol 3-phosphate to form 1-acyl-sn-glycerol 3-phosphate (lysophosphatidic acid or LPA). Third, the enzyme 1-acyl-sn-glycerol-3-phosphate acyltransferase converts LPA into phosphatidic acid (PA or 1,2-diacyl-sn-glycerol 3-phosphate) by esterifying an acyl-group to the sn-2 position of the glycerol backbone. PA is then transferred to the inner mitochondrial membrane to continue cardiolipin synthesis. Fourth, magnesium-dependent phosphatidate cytidylyltransferase catalyzes the conversion of PA into CDP-diacylglycerol. Fifth, CDP-diacylglycerol--glycerol-3-phosphate 3-phosphatidyltransferase synthesizes phosphatidylglycerophosphate (PGP). Sixth, phosphatidylglycerophosphatase and protein-tyrosine phosphatase dephosphorylates PGP to form phosphatidylglycerol (PG). Last, cardiolipin synthase catalyzes the synthesis of cardiolipin by transferring a phosphatidyl group from a second CDP-diacylglycerol to PG. It requires a divalent metal cation cofactor.

References:
PMID 3027100, PMID 3755721, PMID 3015943, PMID 1721057, PMID 16682971, PMID 16141072